# Cardiolipin Biosynthesis CL(22:5(7Z,10Z,13Z,16Z,19Z)/20:4(5Z,8Z,11Z,14Z)/22:5(4Z,7Z,10Z,13Z,16Z)/22:5(4Z,7Z,10Z,13Z,16Z)) (SMP0337076)

Organism: Mus musculus
Category: Metabolite Pathway / Metabolic

## Summary
Cardiolipin (CL) is an important component of the inner mitochondrial membrane where it constitutes about 20% of the total lipid composition. It is essential for the optimal function of numerous enzymes that are involved in mitochondrial energy metabolism (Wikipedia). Cardiolipin biosynthesis occurs mainly in the mitochondria, but there also exists an alternative synthesis route for CDP-diacylglycerol that takes place in the endoplasmic reticulum. This second route may supplement this pathway. All membrane-localized enzymes are coloured dark green in the image. First, dihydroxyacetone phosphate (or glycerone phosphate) from glycolysis is used by the cytosolic enzyme glycerol-3-phosphate dehydrogenase [NAD(+)] to synthesize sn-glycerol 3-phosphate. Second, the mitochondrial outer membrane enzyme glycerol-3-phosphate acyltransferase esterifies an acyl-group to the sn-1 position of sn-glycerol 3-phosphate to form 1-acyl-sn-glycerol 3-phosphate (lysophosphatidic acid or LPA). Third, the enzyme 1-acyl-sn-glycerol-3-phosphate acyltransferase converts LPA into phosphatidic acid (PA or 1,2-diacyl-sn-glycerol 3-phosphate) by esterifying an acyl-group to the sn-2 position of the glycerol backbone. PA is then transferred to the inner mitochondrial membrane to continue cardiolipin synthesis. Fourth, magnesium-dependent phosphatidate cytidylyltransferase catalyzes the conversion of PA into CDP-diacylglycerol. Fifth, CDP-diacylglycerol--glycerol-3-phosphate 3-phosphatidyltransferase synthesizes phosphatidylglycerophosphate (PGP). Sixth, phosphatidylglycerophosphatase and protein-tyrosine phosphatase dephosphorylates PGP to form phosphatidylglycerol (PG). Last, cardiolipin synthase catalyzes the synthesis of cardiolipin by transferring a phosphatidyl group from a second CDP-diacylglycerol to PG. It requires a divalent metal cation cofactor.

## References
PMID 3027100, PMID 3755721, PMID 3015943, PMID 1721057, PMID 16682971, PMID 16141072